De Novo Triacylglycerol Biosynthesis TG(20:3(5Z,8Z,11Z)/18:1(11Z)/18:4(6Z,9Z,12Z,15Z)) (SMP0172029)

Organism: Rattus norvegicus
Category: Metabolite Pathway / Metabolic
Propagated by homology from SMP0023139

Description:
A triglyceride (TG, triacylglycerol, TAG, or triacylglyceride) is an ester derived from glycerol and three fatty acids. Triglycerides are the main constituents of body fat in humans and other animals, as well as vegetable fat. They are also present in the blood to enable the bidirectional transference of adipose fat and blood glucose from the liver, and are a major component of human skin oils. (Wikipedia) De novo biosynthesis of triglycerides is also known as the phosphatidic acid pathway, and it is mainly associated with the liver and adipose tissue. All membrane-localized enzymes are coloured dark green in the image. First, dihydroxyacetone phosphate (or glycerone phosphate) from glycolysis is used by the cytosolic enzyme glycerol-3-phosphate dehydrogenase [NAD(+)] to synthesize sn-glycerol 3-phosphate. Second, the mitochondrial outer membrane enzyme glycerol-3-phosphate acyltransferase esterifies an acyl-group to the sn-1 position of sn-glycerol 3-phosphate to form 1-acyl-sn-glycerol 3-phosphate (lysophosphatidic acid or LPA). The next three steps are localized to the endoplasmic reticulum membrane. The enzyme 1-acyl-sn-glycerol-3-phosphate acyltransferase converts LPA into phosphatidic acid (1,2-diacyl-sn-glycerol 3-phosphate) by esterifying an acyl-group to the sn-2 position of the glycerol backbone. Next, magnesium-dependent phosphatidate phosphatase catalyzes the conversion of phosphatidic acid into diacylglycerol. Last, the enzyme diacylglycerol O-acyltransferase synthesizes triacylglycerol from diacylglycerol and a fatty acyl-CoA.

Reactions among these elements:
1. Dihydroxyacetone phosphate + NADH => Glycerol 3-phosphate + NAD; enzyme: Glycerol-3-phosphate dehydrogenase [NAD(+)], cytoplasmic
2. Meadoyl-CoA + Glycerol 3-phosphate => Coenzyme A + LysoPA(20:3(5Z,8Z,11Z)/0:0); enzyme: Glycerol-3-phosphate acyltransferase (Gpat2)
3. LysoPA(20:3(5Z,8Z,11Z)/0:0) + cis-Vaccenoyl-CoA => Coenzyme A + PA(20:3(5Z,8Z,11Z)/18:1(11Z)); enzyme: 1-Acyl-sn-glycerol-3-phosphate acyltransferase
4. PA(20:3(5Z,8Z,11Z)/18:1(11Z)) + Water => DG(20:3(5Z,8Z,11Z)/18:1(11Z)/0:0) + Phosphate; enzyme: Phosphatidate phosphatase
5. DG(20:3(5Z,8Z,11Z)/18:1(11Z)/0:0) + Stearidonoyl-CoA => TG(20:3(5Z,8Z,11Z)/18:1(11Z)/18:4(6Z,9Z,12Z,15Z)) + Coenzyme A; enzyme: Diacylglycerol O-acyltransferase

Proteins:
Glycerol-3-phosphate dehydrogenase [NAD(+)], cytoplasmic (Gpd1, Q5I0F4)

Metabolites:
cis-Vaccenoyl-CoA; Coenzyme A; DG(20:3(5Z,8Z,11Z)/18:1(11Z)/0:0); Dihydroxyacetone phosphate; Glycerol 3-phosphate; Hydrogen Ion; LysoPA(20:3(5Z,8Z,11Z)/0:0); Meadoyl-CoA; NAD; NADH; PA(20:3(5Z,8Z,11Z)/18:1(11Z)); Phosphate; Stearidonoyl-CoA; TG(20:3(5Z,8Z,11Z)/18:1(11Z)/18:4(6Z,9Z,12Z,15Z)); Water

References:
PMID 15057822, PMID 22673903